A KEGG organism pathway
Organism: Ruminiclostridium herbifermentans (Prokaryotes > Bacteria > Clostridia > Ruminiclostridium) (part 2 of 6)
Genes are placed on KEGG's reference pathway by orthology. The organism may not use every step.

[Reaction sequence 12]
5) 2-Dehydro-3-deoxy-6-phospho-D-gluconate <=> Pyruvate + D-Glyceraldehyde 3-phosphate. 2-Dehydro-3-deoxy-6-phospho-D-gluconate <=> D-Glyceraldehyde 3-phosphate + Pyruvate (R05605, EC 4.1.2.14). Catalysed by 2-dehydro-3-deoxyphosphogluconate aldolase / (4S)-4-hydroxy-2-oxoglutarate aldolase: EHE19_002105.

[Reaction sequence 13]
1) L-Aspartate <=> Iminoaspartate. L-Aspartate + Oxygen <=> Iminoaspartate + Hydrogen peroxide (R00481, EC 1.4.3.16). Catalysed by L-aspartate oxidase: nadB (EHE19_019445).
2) Iminoaspartate <=> Quinolinate. Quinolinate + 2 H2O + Orthophosphate <=> Iminoaspartate + Glycerone phosphate (R04292, EC 2.5.1.72). Catalysed by quinolinate synthase: nadA (EHE19_019450).
3) Quinolinate <=> Nicotinate D-ribonucleotide. Nicotinate D-ribonucleotide + Diphosphate + CO2 <=> Quinolinate + 5-Phospho-alpha-D-ribose 1-diphosphate (R03348, EC 2.4.2.19). Catalysed by nicotinate-nucleotide pyrophosphorylase (carboxylating): nadC (EHE19_019440).
4) Nicotinate D-ribonucleotide <=> Deamino-NAD+. ATP + Nicotinate D-ribonucleotide <=> Diphosphate + Deamino-NAD+ (R03005, EC 2.7.7.18). Catalysed by nicotinate-nucleotide adenylyltransferase: EHE19_013320.
5) Deamino-NAD+ <=> NAD+. ATP + Deamino-NAD+ + L-Glutamine + H2O <=> AMP + Diphosphate + NAD+ + L-Glutamate (R00257, EC 6.3.5.1). Catalysed by NAD+ synthase (glutamine-hydrolysing): EHE19_006430.

[Reaction sequence 14]
1) L-Valine <=> 3-Methyl-2-oxobutanoic acid. Reaction R01214 (EHE19_009165, EHE19_011140, EHE19_014680), as in step 5 of reaction sequence 2.
2) 3-Methyl-2-oxobutanoic acid <=> 2-Dehydropantoate. 5,10-Methylenetetrahydrofolate + 3-Methyl-2-oxobutanoic acid + H2O <=> Tetrahydrofolate + 2-Dehydropantoate (R01226, EC 2.1.2.11). Catalysed by 3-methyl-2-oxobutanoate hydroxymethyltransferase: panB (EHE19_018855).
3) 2-Dehydropantoate <=> (R)-Pantoate. (R)-Pantoate + NADP+ <=> 2-Dehydropantoate + NADPH + H+ (R02472, EC 1.1.1.169). Catalysed by 2-dehydropantoate 2-reductase: EHE19_015425.
4) New starting compound: L-Aspartate <=> beta-Alanine. L-Aspartate <=> beta-Alanine + CO2 (R00489, EC 4.1.1.11). Catalysed by aspartate 1-decarboxylase: EHE19_018845.
5) (R)-Pantoate + beta-Alanine <=> Pantothenate. ATP + (R)-Pantoate + beta-Alanine <=> AMP + Diphosphate + Pantothenate (R02473, EC 6.3.2.1). Catalysed by pantoate--beta-alanine ligase: EHE19_018850.

[Reaction sequence 15]
1) Pantothenate <=> D-4'-Phosphopantothenate. ATP + Pantothenate <=> ADP + D-4'-Phosphopantothenate (R03018, EC 2.7.1.33). Catalysed by type III pantothenate kinase: EHE19_000955, EHE19_018865; type II pantothenate kinase: coaW (EHE19_010485).
2) D-4'-Phosphopantothenate <=> (R)-4'-Phosphopantothenoyl-L-cysteine. CTP + D-4'-Phosphopantothenate + L-Cysteine <=> CMP + Diphosphate + (R)-4'-Phosphopantothenoyl-L-cysteine (R04231, EC 6.3.2.5). Catalysed by phosphopantothenoylcysteine decarboxylase / phosphopantothenate---cysteine ligase: coaBC (EHE19_018870).
3) (R)-4'-Phosphopantothenoyl-L-cysteine <=> Pantetheine 4'-phosphate. (R)-4'-Phosphopantothenoyl-L-cysteine <=> Pantetheine 4'-phosphate + CO2 (R03269, EC 4.1.1.36). Catalysed by phosphopantothenoylcysteine decarboxylase / phosphopantothenate---cysteine ligase: coaBC.
4) Pantetheine 4'-phosphate <=> Dephospho-CoA. ATP + Pantetheine 4'-phosphate <=> Diphosphate + Dephospho-CoA (R03035, EC 2.7.7.3). Catalysed by pantetheine-phosphate adenylyltransferase: coaD (EHE19_011155).
5) Dephospho-CoA <=> CoA. ATP + Dephospho-CoA <=> ADP + CoA (R00130, EC 2.7.1.24). Catalysed by dephospho-CoA kinase: EHE19_008150.

[Reaction sequence 16]
1) Tetrahydrofolate <=> 5,10-Methylenetetrahydrofolate. 5,10-Methylenetetrahydrofolate + Glycine + H2O <=> Tetrahydrofolate + L-Serine (R00945, EC 2.1.2.1). Catalysed by glycine hydroxymethyltransferase: EHE19_009980.
2) 5,10-Methylenetetrahydrofolate <=> 5,10-Methenyltetrahydrofolate. 5,10-Methylenetetrahydrofolate + NADP+ <=> 5,10-Methenyltetrahydrofolate + NADPH (R01220, EC 1.5.1.5). Catalysed by methylenetetrahydrofolate dehydrogenase (NADP+) / methenyltetrahydrofolate cyclohydrolase: folD (EHE19_008800).
3) 5,10-Methenyltetrahydrofolate <=> 10-Formyltetrahydrofolate. 5,10-Methenyltetrahydrofolate + H2O <=> 10-Formyltetrahydrofolate + H+ (R01655, EC 3.5.4.9). Catalysed by methylenetetrahydrofolate dehydrogenase (NADP+) / methenyltetrahydrofolate cyclohydrolase: folD.
4) 10-Formyltetrahydrofolate <=> Tetrahydrofolate. Tetrahydrofolate + Formate + ATP <=> ADP + Orthophosphate + 10-Formyltetrahydrofolate (R00943, EC 6.3.4.3). Catalysed by formate--tetrahydrofolate ligase: EHE19_000095.

[Reaction sequence 17]
1) D-Galactose <=> alpha-D-Galactose (R10619, EC 5.1.3.3). Catalysed by aldose 1-epimerase: EHE19_007240.
2) alpha-D-Galactose <=> alpha-D-Galactose 1-phosphate. ATP + alpha-D-Galactose <=> ADP + alpha-D-Galactose 1-phosphate (R01092, EC 2.7.1.6). Catalysed by galactokinase: EHE19_014670.
3) alpha-D-Galactose 1-phosphate + UDP-glucose <=> UDP-alpha-D-galactose + D-Glucose 1-phosphate. UDP-glucose + alpha-D-Galactose 1-phosphate <=> D-Glucose 1-phosphate + UDP-alpha-D-galactose (R00955, EC 2.7.7.12). Catalysed by UDPglucose--hexose-1-phosphate uridylyltransferase: EHE19_014675.
4) UDP-alpha-D-galactose <=> UDP-glucose. UDP-glucose <=> UDP-alpha-D-galactose (R00291, EC 5.1.3.2). Catalysed by UDP-glucose 4-epimerase: galE (EHE19_003370).

[Reaction sequence 18]
1) 3-Methyl-2-oxobutanoic acid + Acetyl-CoA <=> alpha-Isopropylmalate. alpha-Isopropylmalate + CoA <=> Acetyl-CoA + 3-Methyl-2-oxobutanoic acid + H2O (R01213, EC 2.3.3.13). Catalysed by 2-isopropylmalate synthase: EHE19_018805, EHE19_018810.
2) alpha-Isopropylmalate => (2R,3S)-3-Isopropylmalate. alpha-Isopropylmalate <=> 2-Isopropylmaleate + H2O (R03968, EC 4.2.1.33). Catalysed by 3-isopropylmalate/(R)-2-methylmalate dehydratase large subunit: leuC (EHE19_000890); 3-isopropylmalate/(R)-2-methylmalate dehydratase small subunit: leuD (EHE19_000895). Then: (2R,3S)-3-Isopropylmalate <=> 2-Isopropylmaleate + H2O (R04001, EC 4.2.1.33). Catalysed by 3-isopropylmalate/(R)-2-methylmalate dehydratase large subunit: leuC; 3-isopropylmalate/(R)-2-methylmalate dehydratase small subunit: leuD.
3) (2R,3S)-3-Isopropylmalate <=> 4-Methyl-2-oxopentanoate. (2R,3S)-3-Isopropylmalate + NAD+ <=> (2S)-2-Isopropyl-3-oxosuccinate + NADH + H+ (R04426, EC 1.1.1.85). Catalysed by 3-isopropylmalate dehydrogenase: leuB (EHE19_000900). Then: 4-Methyl-2-oxopentanoate + CO2 <=> (2S)-2-Isopropyl-3-oxosuccinate (R01652). Non-enzymatic.

[Reaction sequence 19 (genes listed for only part of it)]
1) D-Glucose 1-phosphate <=> UDP-glucose. UTP + D-Glucose 1-phosphate <=> Diphosphate + UDP-glucose (R00289, EC 2.7.7.9). Catalysed by UTP--glucose-1-phosphate uridylyltransferase: galU (EHE19_018635).
2) UDP-glucose <=> Amylose. Reaction R00292. No gene is listed for this step.
3) From the substrate of step 1: D-Glucose 1-phosphate <=> ADP-glucose. ATP + D-Glucose 1-phosphate <=> Diphosphate + ADP-glucose (R00948, EC 2.7.7.27). Catalysed by glucose-1-phosphate adenylyltransferase: EHE19_008890, glgD (EHE19_018595), EHE19_018600.
4) ADP-glucose <=> Amylose. ADP-glucose + Amylose <=> ADP + Amylose (R02421, EC 2.4.1.21). Catalysed by starch synthase: glgA (EHE19_007545), EHE19_011195.
5) Amylose <=> Starch (R02110, EC 2.4.1.18). Catalysed by 1,4-alpha-glucan branching enzyme: EHE19_014400.

[Reaction sequence 20]
1) 5-(2-Hydroxyethyl)-4-methylthiazole <=> 4-Methyl-5-(2-phosphooxyethyl)thiazole. ATP + 5-(2-Hydroxyethyl)-4-methylthiazole <=> ADP + 4-Methyl-5-(2-phosphooxyethyl)thiazole (R04448, EC 2.7.1.50). Catalysed by hydroxyethylthiazole kinase: thiM (EHE19_000515).
2) New starting compound: 4-Amino-5-hydroxymethyl-2-methylpyrimidine <=> 4-Amino-2-methyl-5-(phosphooxymethyl)pyrimidine. ATP + 4-Amino-5-hydroxymethyl-2-methylpyrimidine <=> ADP + 4-Amino-2-methyl-5-(phosphooxymethyl)pyrimidine (R03471, EC 2.7.1.49). Catalysed by hydroxymethylpyrimidine/phosphomethylpyrimidine kinase: thiD (EHE19_000510).
3) 4-Amino-2-methyl-5-(phosphooxymethyl)pyrimidine <=> 4-Amino-5-hydroxymethyl-2-methylpyrimidine diphosphate. ATP + 4-Amino-2-methyl-5-(phosphooxymethyl)pyrimidine <=> ADP + 4-Amino-5-hydroxymethyl-2-methylpyrimidine diphosphate (R04509, EC 2.7.4.7). Catalysed by hydroxymethylpyrimidine/phosphomethylpyrimidine kinase: thiD.
4) 4-Amino-5-hydroxymethyl-2-methylpyrimidine diphosphate + 4-Methyl-5-(2-phosphooxyethyl)thiazole <=> Thiamin monophosphate. 4-Amino-5-hydroxymethyl-2-methylpyrimidine diphosphate + 4-Methyl-5-(2-phosphooxyethyl)thiazole <=> Diphosphate + Thiamin monophosphate (R03223, EC 2.5.1.3). Catalysed by thiamine-phosphate pyrophosphorylase: thiE (EHE19_000520).

[Reaction sequence 21]
1) UDP-N-acetyl-alpha-D-glucosamine <=> UDP-N-acetyl-2-amino-2-deoxy-D-glucuronate. UDP-N-acetyl-alpha-D-glucosamine + 2 NAD+ + H2O <=> UDP-N-acetyl-2-amino-2-deoxy-D-glucuronate + 2 NADH + 2 H+ (R00421, EC 1.1.1.136). Catalysed by UDP-N-acetyl-D-glucosamine/UDP-N-acetyl-D-galactosamine dehydrogenase: EHE19_013830.
2) UDP-N-acetyl-2-amino-2-deoxy-D-glucuronate <=> UDP-N-acetyl-D-galactosaminuronic acid (R08706, EC 5.1.3.45). Catalysed by UDP-N-acetylglucosamine/UDP-N-acetyl-alpha-D-glucosaminouronate 4-epimerase: EHE19_013825.
3) From the substrate of step 1: UDP-N-acetyl-alpha-D-glucosamine <=> UDP-N-acetyl-D-galactosamine (R00418, EC 5.1.3.7). Catalysed by UDP-N-acetylglucosamine/UDP-N-acetyl-alpha-D-glucosaminouronate 4-epimerase: EHE19_013825.
4) UDP-N-acetyl-D-galactosamine <=> UDP-N-acetyl-D-galactosaminuronic acid. UDP-N-acetyl-D-galactosamine + 2 NAD+ + H2O <=> UDP-N-acetyl-D-galactosaminuronic acid + 2 NADH + 2 H+ (R06894, EC 1.1.1.-). Catalysed by UDP-N-acetyl-D-glucosamine/UDP-N-acetyl-D-galactosamine dehydrogenase: EHE19_013830.

[Reaction sequence 22]
1) Dimethylallyl diphosphate + Isopentenyl diphosphate <=> Geranyl diphosphate. Dimethylallyl diphosphate + Isopentenyl diphosphate <=> Diphosphate + Geranyl diphosphate (R01658, EC 2.5.1.1). Catalysed by geranylgeranyl diphosphate synthase, type II: EHE19_011260.
2) Geranyl diphosphate + Isopentenyl diphosphate <=> trans,trans-Farnesyl diphosphate. Geranyl diphosphate + Isopentenyl diphosphate <=> Diphosphate + trans,trans-Farnesyl diphosphate (R02003, EC 2.5.1.10). Catalysed by geranylgeranyl diphosphate synthase, type II: EHE19_011260.
3) trans,trans-Farnesyl diphosphate + Isopentenyl diphosphate <=> Geranylgeranyl diphosphate. trans,trans-Farnesyl diphosphate + Isopentenyl diphosphate <=> Diphosphate + Geranylgeranyl diphosphate (R02061, EC 2.5.1.29). Catalysed by geranylgeranyl diphosphate synthase, type II: EHE19_011260.

[Reaction sequence 23]
1) L-Glutamate <=> L-Glutamyl 5-phosphate. ATP + L-Glutamate <=> ADP + L-Glutamyl 5-phosphate (R00239, EC 2.7.2.11). Catalysed by glutamate 5-kinase: proB (EHE19_017210).
2) L-Glutamyl 5-phosphate <=> L-Glutamate 5-semialdehyde. L-Glutamate 5-semialdehyde + Orthophosphate + NADP+ <=> L-Glutamyl 5-phosphate + NADPH + H+ (R03313, EC 1.2.1.41). Catalysed by glutamate-5-semialdehyde dehydrogenase: EHE19_005980.
3) L-Glutamate 5-semialdehyde <=> (S)-1-Pyrroline-5-carboxylate. L-Glutamate 5-semialdehyde <=> (S)-1-Pyrroline-5-carboxylate + H2O (R03314). Non-enzymatic.
4) (S)-1-Pyrroline-5-carboxylate <=> L-Proline. L-Proline + NADP+ <=> (S)-1-Pyrroline-5-carboxylate + NADPH + H+ (R01251, EC 1.5.1.2). Catalysed by pyrroline-5-carboxylate reductase: proC (EHE19_010340).

[Reaction sequence 24]
1) Phosphatidate <=> CDP-diacylglycerol. CTP + Phosphatidate <=> Diphosphate + CDP-diacylglycerol (R01799, EC 2.7.7.41). Catalysed by phosphatidate cytidylyltransferase: EHE19_012560.
2) CDP-diacylglycerol <=> Phosphatidylserine. CDP-diacylglycerol + L-Serine <=> CMP + Phosphatidylserine (R01800, EC 2.7.8.8). Catalysed by CDP-diacylglycerol---serine O-phosphatidyltransferase: pssA (EHE19_000065).
3) Phosphatidylserine <=> Phosphatidylethanolamine. Phosphatidylserine <=> Phosphatidylethanolamine + CO2 (R02055, EC 4.1.1.65). Catalysed by phosphatidylserine decarboxylase: EHE19_005910.

[Reaction sequence 25]
1) Carbamoyl phosphate + L-Ornithine <=> L-Citrulline. Carbamoyl phosphate + L-Ornithine <=> Orthophosphate + L-Citrulline (R01398, EC 2.1.3.3). Catalysed by ornithine carbamoyltransferase: argF (EHE19_003020).
2) L-Citrulline + L-Aspartate <=> N-(L-Arginino)succinate. ATP + L-Citrulline + L-Aspartate <=> AMP + Diphosphate + N-(L-Arginino)succinate (R01954, EC 6.3.4.5). Catalysed by argininosuccinate synthase: EHE19_007600.
3) N-(L-Arginino)succinate <=> L-Arginine + Fumarate. N-(L-Arginino)succinate <=> Fumarate + L-Arginine (R01086, EC 4.3.2.1). Catalysed by argininosuccinate lyase: argH (EHE19_007595), argH (EHE19_009800).

[Reaction sequence 26]
1) D-Mannose <=> D-Mannose 6-phosphate. ATP + D-Mannose <=> ADP + D-Mannose 6-phosphate (R01326, EC 2.7.1.1). Catalysed by hexokinase: EHE19_002330.
2) D-Mannose 6-phosphate <=> D-Mannose 1-phosphate (R01818, EC 5.4.2.8). Catalysed by mannose-1-phosphate guanylyltransferase / phosphomannomutase: EHE19_003275.
3) D-Mannose 1-phosphate <=> GDP-mannose. GTP + D-Mannose 1-phosphate <=> Diphosphate + GDP-mannose (R00885, EC 2.7.7.13). Catalysed by mannose-1-phosphate guanylyltransferase: EHE19_019040; mannose-1-phosphate guanylyltransferase / phosphomannomutase: EHE19_003275.

[Reaction sequence 27]
1) L-Serine <=> O-Acetyl-L-serine. L-Serine + Acetyl-CoA <=> O-Acetyl-L-serine + CoA (R00586, EC 2.3.1.30). Catalysed by serine O-acetyltransferase: cysE (EHE19_001355), EHE19_018525.
2) O-Acetyl-L-serine + Hydrogen sulfide <=> L-Cysteine. O-Acetyl-L-serine + Hydrogen sulfide <=> L-Cysteine + Acetate (R00897, EC 2.5.1.47). Catalysed by cysteine synthase: cysK (EHE19_002460), cysK (EHE19_009480), cysK (EHE19_009515), EHE19_009530.

[Reaction sequence 28]
1) Acetyl-CoA <=> Acetyl phosphate. Acetyl-CoA + Orthophosphate <=> CoA + Acetyl phosphate (R00230, EC 2.3.1.8). Catalysed by phosphate acetyltransferase: pta (EHE19_007890); putative phosphotransacetylase: EHE19_015910.
2) Acetyl phosphate <=> Acetate. ATP + Acetate <=> ADP + Acetyl phosphate (R00315, EC 2.7.2.1). Catalysed by acetate kinase: EHE19_007895.

[Reaction sequence 29]
1) GDP-mannose <=> GDP-4-dehydro-6-deoxy-D-mannose. GDP-mannose <=> GDP-4-dehydro-6-deoxy-D-mannose + H2O (R00888, EC 4.2.1.47). Catalysed by GDPmannose 4,6-dehydratase: gmd (EHE19_018970).
2) GDP-4-dehydro-6-deoxy-D-mannose <=> GDP-L-fucose. GDP-L-fucose + NADP+ <=> GDP-4-dehydro-6-deoxy-D-mannose + NADPH + H+ (R05692, EC 1.1.1.271). Catalysed by GDP-L-fucose synthase: EHE19_018975.

[Reaction sequence 30]
1) UDP-glucose <=> UDP-glucuronate. UDP-glucose + H2O + 2 NAD+ <=> UDP-glucuronate + 2 NADH + 2 H+ (R00286, EC 1.1.1.22). Catalysed by UDPglucose 6-dehydrogenase: EHE19_017540.
2) UDP-glucuronate <=> UDP-D-galacturonate (R01385, EC 5.1.3.6). Catalysed by UDP-glucuronate 4-epimerase: EHE19_017520.

[Reaction sequence 31 (genes listed for only part of it)]
1) Uroporphyrinogen III <=> Precorrin 2. 2 S-Adenosyl-L-methionine + Uroporphyrinogen III <=> 2 S-Adenosyl-L-homocysteine + Precorrin 2 (R03194, EC 2.1.1.107). Catalysed by uroporphyrinogen III methyltransferase / synthase: cobA (EHE19_014865), cobA (EHE19_016075).
2) Precorrin 2 <=> Sirohydrochlorin. Precorrin 2 + NAD+ <=> Sirohydrochlorin + NADH + H+ (R03947, EC 1.3.1.76). Catalysed by precorrin-2 dehydrogenase: EHE19_009900.
3) Sirohydrochlorin <=> Cobalt-sirohydrochlorin. Reaction R05807. No gene is listed for this step.
4) Cobalt-sirohydrochlorin <=> Cobalt-factor III. Cobalt-sirohydrochlorin + S-Adenosyl-L-methionine <=> Cobalt-factor III + S-Adenosyl-L-homocysteine (R05808, EC 2.1.1.151). Catalysed by precorrin-2/cobalt-factor-2 C20-methyltransferase: cobI (EHE19_016110).
5) Cobalt-factor III <=> Cobalt-precorrin 4. S-Adenosyl-L-methionine + Cobalt-factor III + Reduced acceptor <=> S-Adenosyl-L-homocysteine + Cobalt-precorrin 4 + Acceptor (R11580, EC 2.1.1.272). Catalysed by precorrin-3B C17-methyltransferase / cobalt-factor III methyltransferase: cobJ (EHE19_016090).
6) Cobalt-precorrin 4 <=> Cobalt-precorrin 5A. Cobalt-precorrin 4 + S-Adenosyl-L-methionine <=> Cobalt-precorrin 5A + S-Adenosyl-L-homocysteine (R05810, EC 2.1.1.271). Catalysed by precorrin-4/cobalt-precorrin-4 C11-methyltransferase: cobM (EHE19_016105).
7) Cobalt-precorrin 5A <=> Cobalt-precorrin 5B. Cobalt-precorrin 5A + H2O <=> Cobalt-precorrin 5B + Acetaldehyde (R07772, EC 3.7.1.12). Catalysed by cobalt-precorrin 5A hydrolase: EHE19_016100.
8) Cobalt-precorrin 5B <=> Cobalt-precorrin 6. Cobalt-precorrin 5B + S-Adenosyl-L-methionine <=> Cobalt-precorrin 6 + S-Adenosyl-L-homocysteine (R07773, EC 2.1.1.195). Catalysed by cobalt-precorrin-5B (C1)-methyltransferase: cbiD (EHE19_016115).
9) Cobalt-precorrin 6 <=> Cobalt-dihydro-precorrin 6. Cobalt-precorrin 6 + NADH + H+ <=> Cobalt-dihydro-precorrin 6 + NAD+ (R05812, EC 1.3.1.106). Catalysed by precorrin-6A/cobalt-precorrin-6A reductase: cobK (EHE19_016085).
10) Cobalt-dihydro-precorrin 6 <=> Cobalt-precorrin 7. Cobalt-dihydro-precorrin 6 + S-Adenosyl-L-methionine <=> Cobalt-precorrin 7 + S-Adenosyl-L-homocysteine + CO2 (R07774, EC 2.1.1.196). Catalysed by precorrin-6B C5,15-methyltransferase / cobalt-precorrin-6B C5,C15-methyltransferase: EHE19_016055.
11) Cobalt-precorrin 7 <=> Cobalt-precorrin 8. Cobalt-precorrin 7 + S-Adenosyl-L-methionine <=> Cobalt-precorrin 8 + S-Adenosyl-L-homocysteine (R07775, EC 2.1.1.289). Catalysed by precorrin-6B C5,15-methyltransferase / cobalt-precorrin-6B C5,C15-methyltransferase: EHE19_016055.
12) Cobalt-precorrin 8 <=> Cobyrinate (R05814, EC 5.4.99.60). Catalysed by precorrin-8X/cobalt-precorrin-8 methylmutase: EHE19_016025.
13) Cobyrinate <=> Cob(II)yrinate a,c diamide. Cobyrinate + 2 L-Glutamine + 2 ATP + 2 H2O <=> Cob(II)yrinate a,c diamide + 2 L-Glutamate + 2 ADP + 2 Orthophosphate (R05815, EC 6.3.5.11). Catalysed by cobyrinic acid a,c-diamide synthase: EHE19_016050.

[Reaction sequence 32 (genes listed for only part of it)]
1) GTP <=> Formamidopyrimidine nucleoside triphosphate. GTP + H2O <=> Formamidopyrimidine nucleoside triphosphate (R00428, EC 3.5.4.16). Catalysed by GTP cyclohydrolase IA: folE (EHE19_009640).
2) Formamidopyrimidine nucleoside triphosphate <=> 2,5-Diaminopyrimidine nucleoside triphosphate. Formamidopyrimidine nucleoside triphosphate + H2O <=> 2,5-Diaminopyrimidine nucleoside triphosphate + Formate (R05046, EC 3.5.4.16). Catalysed by GTP cyclohydrolase IA: folE.
3) 2,5-Diaminopyrimidine nucleoside triphosphate <=> 2,5-Diamino-6-(5'-triphosphoryl-3',4'-trihydroxy-2'-oxopentyl)-amino-4-oxopyrimidine (R05048, EC 3.5.4.16). Catalysed by GTP cyclohydrolase IA: folE.
4) 2,5-Diamino-6-(5'-triphosphoryl-3',4'-trihydroxy-2'-oxopentyl)-amino-4-oxopyrimidine <=> 7,8-Dihydroneopterin 3'-triphosphate. 7,8-Dihydroneopterin 3'-triphosphate + H2O <=> 2,5-Diamino-6-(5'-triphosphoryl-3',4'-trihydroxy-2'-oxopentyl)-amino-4-oxopyrimidine (R04639, EC 3.5.4.16). Catalysed by GTP cyclohydrolase IA: folE.
5) 7,8-Dihydroneopterin 3'-triphosphate <=> Dihydroneopterin phosphate. Reaction R04638. No gene is listed for this step.
6) Dihydroneopterin phosphate <=> 7,8-Dihydroneopterin. Reaction R04621. No gene is listed for this step.
7) 7,8-Dihydroneopterin <=> 6-(Hydroxymethyl)-7,8-dihydropterin. 7,8-Dihydroneopterin <=> Glycolaldehyde + 6-(Hydroxymethyl)-7,8-dihydropterin (R03504, EC 4.1.2.25). Catalysed by 7,8-dihydroneopterin aldolase/epimerase/oxygenase: folB (EHE19_009650).
8) 6-(Hydroxymethyl)-7,8-dihydropterin <=> 6-Hydroxymethyl-7,8-dihydropterin diphosphate. Reaction R03503. No gene is listed for this step.
9) From the product of step 7: 6-(Hydroxymethyl)-7,8-dihydropterin <=> Dihydropteroate. 6-(Hydroxymethyl)-7,8-dihydropterin + 4-Aminobenzoate <=> Dihydropteroate + H2O (R03066, EC 2.5.1.15). Catalysed by dihydropteroate synthase: folP (EHE19_009645).
10) From the product of step 8: 6-Hydroxymethyl-7,8-dihydropterin diphosphate <=> Dihydropteroate. 6-Hydroxymethyl-7,8-dihydropterin diphosphate + 4-Aminobenzoate <=> Diphosphate + Dihydropteroate (R03067, EC 2.5.1.15). Catalysed by dihydropteroate synthase: folP.
11) Dihydropteroate <=> Dihydrofolate. ATP + Dihydropteroate + L-Glutamate <=> ADP + Orthophosphate + Dihydrofolate (R02237, EC 6.3.2.12, 6.3.2.17). Catalysed by dihydrofolate synthase / folylpolyglutamate synthase: EHE19_007435.
12) Dihydrofolate <=> Tetrahydrofolate. Tetrahydrofolate + NAD+ <=> Dihydrofolate + NADH + H+ (R00936, EC 1.5.1.3). Catalysed by dihydrofolate reductase: EHE19_013255. Alternatively: Tetrahydrofolate + NADP+ <=> Dihydrofolate + NADPH + H+ (R00939, EC 1.5.1.3). Catalysed by dihydrofolate reductase: EHE19_013255.

[Reaction sequence 33 (genes listed for only part of it)]
1) 5-Phospho-alpha-D-ribose 1-diphosphate + L-Glutamine <=> 5-Phosphoribosylamine. 5-Phosphoribosylamine + Diphosphate + L-Glutamate <=> L-Glutamine + 5-Phospho-alpha-D-ribose 1-diphosphate + H2O (R01072, EC 2.4.2.14). Catalysed by amidophosphoribosyltransferase: EHE19_013345.
2) 5-Phosphoribosylamine <=> 5'-Phosphoribosylglycinamide. ATP + 5-Phosphoribosylamine + Glycine <=> ADP + Orthophosphate + 5'-Phosphoribosylglycinamide (R04144, EC 6.3.4.13). Catalysed by phosphoribosylamine---glycine ligase: purD (EHE19_013325).
3) 5'-Phosphoribosylglycinamide <=> 5'-Phosphoribosyl-N-formylglycinamide. 10-Formyltetrahydrofolate + 5'-Phosphoribosylglycinamide <=> Tetrahydrofolate + 5'-Phosphoribosyl-N-formylglycinamide (R04325, EC 2.1.2.2). Catalysed by phosphoribosylglycinamide formyltransferase 1: EHE19_013335.
4) 5'-Phosphoribosyl-N-formylglycinamide <=> 2-(Formamido)-N1-(5'-phosphoribosyl)acetamidine. ATP + 5'-Phosphoribosyl-N-formylglycinamide + L-Glutamine + H2O <=> ADP + Orthophosphate + 2-(Formamido)-N1-(5'-phosphoribosyl)acetamidine + L-Glutamate (R04463, EC 6.3.5.3). Catalysed by phosphoribosylformylglycinamidine synthase: EHE19_012305.
5) 2-(Formamido)-N1-(5'-phosphoribosyl)acetamidine <=> Aminoimidazole ribotide. ATP + 2-(Formamido)-N1-(5'-phosphoribosyl)acetamidine <=> ADP + Orthophosphate + Aminoimidazole ribotide (R04208, EC 6.3.3.1). Catalysed by phosphoribosylformylglycinamidine cyclo-ligase: EHE19_013340.
6) Aminoimidazole ribotide <=> 5-Carboxyamino-1-(5-phospho-D-ribosyl)imidazole. Reaction R07404. No gene is listed for this step.
7) 5-Carboxyamino-1-(5-phospho-D-ribosyl)imidazole <=> 1-(5-Phospho-D-ribosyl)-5-amino-4-imidazolecarboxylate (R07405, EC 5.4.99.18). Catalysed by 5-(carboxyamino)imidazole ribonucleotide mutase: purE (EHE19_013350).
8) 1-(5-Phospho-D-ribosyl)-5-amino-4-imidazolecarboxylate <=> 1-(5'-Phosphoribosyl)-5-amino-4-(N-succinocarboxamide)-imidazole. ATP + 1-(5-Phospho-D-ribosyl)-5-amino-4-imidazolecarboxylate + L-Aspartate <=> ADP + Orthophosphate + 1-(5'-Phosphoribosyl)-5-amino-4-(N-succinocarboxamide)-imidazole (R04591, EC 6.3.2.6). Catalysed by phosphoribosylaminoimidazole-succinocarboxamide synthase: EHE19_003655.
9) 1-(5'-Phosphoribosyl)-5-amino-4-(N-succinocarboxamide)-imidazole <=> 1-(5'-Phosphoribosyl)-5-amino-4-imidazolecarboxamide. 1-(5'-Phosphoribosyl)-5-amino-4-(N-succinocarboxamide)-imidazole <=> Fumarate + 1-(5'-Phosphoribosyl)-5-amino-4-imidazolecarboxamide (R04559, EC 4.3.2.2). Catalysed by adenylosuccinate lyase: EHE19_009370.
10) 1-(5'-Phosphoribosyl)-5-amino-4-imidazolecarboxamide <=> 1-(5'-Phosphoribosyl)-5-formamido-4-imidazolecarboxamide. 10-Formyltetrahydrofolate + 1-(5'-Phosphoribosyl)-5-amino-4-imidazolecarboxamide <=> Tetrahydrofolate + 1-(5'-Phosphoribosyl)-5-formamido-4-imidazolecarboxamide (R04560, EC 2.1.2.3). Catalysed by phosphoribosylaminoimidazolecarboxamide formyltransferase / IMP cyclohydrolase: purH (EHE19_013330).
11) 1-(5'-Phosphoribosyl)-5-formamido-4-imidazolecarboxamide <=> IMP. IMP + H2O <=> 1-(5'-Phosphoribosyl)-5-formamido-4-imidazolecarboxamide (R01127, EC 3.5.4.10). Catalysed by phosphoribosylaminoimidazolecarboxamide formyltransferase / IMP cyclohydrolase: purH.

[Reaction sequence 34 (genes listed for only part of it)]
1) Acetyl-CoA + Oxaloacetate <=> Citrate. Reaction R00351 (EHE19_006105, EHE19_008585, EHE19_007700), as in step 1 of reaction sequence 8.
2) Citrate <=> Isocitrate. Reaction R01325 (EHE19_007705), as in step 2 of reaction sequence 8. Then: Reaction R01900 (EHE19_007705), as in step 2 of reaction sequence 8. Alternatively: Reaction R01324 (EHE19_007705), as in step 2 of reaction sequence 8.
3) Isocitrate <=> 2-Oxoglutarate. Reaction R01899 (EHE19_006085), as in step 3 of reaction sequence 8. Then: Reaction R00268 (EHE19_006085), as in step 3 of reaction sequence 8. Alternatively: Reaction R00267 (EHE19_006085), as in step 3 of reaction sequence 8.
4) 2-Oxoglutarate + Enzyme N6-(lipoyl)lysine => [Dihydrolipoyllysine-residue succinyltransferase] S-succinyldihydrolipoyllysine. Reaction R00621 then R03316 or R01700. No gene is listed for this step.
5) [Dihydrolipoyllysine-residue succinyltransferase] S-succinyldihydrolipoyllysine => Succinyl-CoA + Enzyme N6-(dihydrolipoyl)lysine. Reaction R02570. No gene is listed for this step.
6) Enzyme N6-(dihydrolipoyl)lysine <=> Enzyme N6-(lipoyl)lysine. Reaction R07618. No gene is listed for this step.
  Alternative to steps 4-5: 2-Oxoglutarate <=> Succinyl-CoA. 2 Reduced ferredoxin + Succinyl-CoA + CO2 + 2 H+ <=> 2 Oxidized ferredoxin + 2-Oxoglutarate + CoA (R01197, EC 1.2.7.11, 1.2.7.3). Catalysed by 2-oxoglutarate/2-oxoacid ferredoxin oxidoreductase subunit alpha: EHE19_011985; 2-oxoglutarate/2-oxoacid ferredoxin oxidoreductase subunit beta: EHE19_011980; 2-oxoglutarate ferredoxin oxidoreductase subunit delta: EHE19_011990; 2-oxoglutarate ferredoxin oxidoreductase subunit gamma: EHE19_011975.
7) Succinyl-CoA <=> Succinate. Reaction R00405 or R00432 or R00727 or R10343. No gene is listed for this step.
8) Succinate <=> Fumarate. Reaction R02164. No gene is listed for this step.
9) Fumarate <=> (S)-Malate. (S)-Malate <=> Fumarate + H2O (R01082, EC 4.2.1.2). Catalysed by fumarate hydratase subunit alpha: EHE19_004860, EHE19_014940; fumarate hydratase subunit beta: EHE19_004865, EHE19_014935.
10) (S)-Malate <=> Oxaloacetate. Reaction R00342 or R00361. No gene is listed for this step.

[Reaction sequence 35]
1) Cob(II)yrinate a,c diamide <=> Adenosyl cobyrinate a,c diamide. 2 ATP + 2 Cob(II)yrinate a,c diamide + [Reduced NADPH---hemoprotein reductase] <=> 2 Triphosphate + 2 Adenosyl cobyrinate a,c diamide + [Oxidized NADPH---hemoprotein reductase] (R12184, EC 2.5.1.17). Catalysed by cob(I)alamin adenosyltransferase: EHE19_000385, EHE19_016030.
2) Adenosyl cobyrinate a,c diamide <=> Adenosyl cobyrinate hexaamide. Adenosyl cobyrinate a,c diamide + 4 L-Glutamine + 4 ATP + 4 H2O <=> Adenosyl cobyrinate hexaamide + 4 L-Glutamate + 4 Orthophosphate + 4 ADP (R05225, EC 6.3.5.10). Catalysed by adenosylcobyric acid synthase: EHE19_000545, EHE19_016035.
3) Adenosyl cobyrinate hexaamide <=> Adenosyl cobinamide. ATP + Adenosyl cobyrinate hexaamide + (R)-1-Aminopropan-2-ol <=> ADP + Orthophosphate + Adenosyl cobinamide (R07302, EC 6.3.1.10). Catalysed by adenosylcobinamide-phosphate synthase: cobD (EHE19_000550), cobD (EHE19_016045).
4) Adenosyl cobinamide <=> Adenosyl cobinamide phosphate. Adenosyl cobinamide + ATP <=> Adenosyl cobinamide phosphate + ADP (R05221, EC 2.7.1.156). Catalysed by adenosylcobinamide kinase / adenosylcobinamide-phosphate guanylyltransferase: cobU (EHE19_002420). Alternatively: Adenosyl cobinamide + GTP <=> Adenosyl cobinamide phosphate + GDP (R06558, EC 2.7.1.156). Catalysed by adenosylcobinamide kinase / adenosylcobinamide-phosphate guanylyltransferase: cobU.
  Alternative to steps 3-4: Adenosyl cobyrinate hexaamide <=> Adenosyl cobinamide phosphate. Adenosyl cobyrinate hexaamide + D-1-Aminopropan-2-ol O-phosphate + ATP <=> Adenosyl cobinamide phosphate + ADP + Orthophosphate (R06529, EC 6.3.1.10). Catalysed by adenosylcobinamide-phosphate synthase: cobD.
5) Adenosyl cobinamide phosphate <=> Adenosine-GDP-cobinamide. Adenosyl cobinamide phosphate + GTP <=> Adenosine-GDP-cobinamide + Diphosphate (R05222, EC 2.7.7.62). Catalysed by adenosylcobinamide kinase / adenosylcobinamide-phosphate guanylyltransferase: cobU.
6) New starting compound: Dimethylbenzimidazole <=> N1-(5-Phospho-alpha-D-ribosyl)-5,6-dimethylbenzimidazole. Nicotinate D-ribonucleotide + Dimethylbenzimidazole <=> Nicotinate + N1-(5-Phospho-alpha-D-ribosyl)-5,6-dimethylbenzimidazole + H+ (R04148, EC 2.4.2.21). Catalysed by nicotinate-nucleotide--dimethylbenzimidazole phosphoribosyltransferase: cobT (EHE19_003145).

The pathway described above: Metabolic pathways - Ruminiclostridium herbifermentans
KEGG pathway rher01100
